recon2 (ImNotaGit/MTA): Vitamin E metabolism
Organism: Homo sapiens
24 reactions and 3 genes.

1. RE2327
   ubiquinone-10 + alpha-tocopheryl hydroquinone <-> Ubiquinol-10 + alpha-tocopheryl quinone  (cytosol)
   Evidence: PMID 9223282

2. RE2373
   8alpha-hydroxytocopherone <-> alpha-tocopheryl quinone  (cytosol)
   Evidence: PMID 10385606

3. RE2375
   H2O + 7,8-epoxy-8alpha-hydroperoxytocopherone <-> Hydrogen peroxide + 5,6-epoxy-alpha-tocopheryl quinone  (cytosol)
   Evidence: PMID 10385606

4. RE2377
   H2O + 4alpha,5-epoxy-8alpha-hydroperoxytocopherone <-> Hydrogen peroxide + 2,3-epoxy-alpha-tocopheryl quinone  (cytosol)
   Evidence: PMID 10385606

5. RE2382, EC 1.14.13.30
   O2 + H+ + NADPH + (+)-gama-tocopherol -> H2O + NADP+ + 13'-hydroxy-gama-tocopherol  (cytosol)
   Evidence: PMID 11997390

6. RE2398, EC 1.14.13.30
   2 O2 + H+ + 2 NADPH + 13'-hydroxy-gama-tocopherol -> 3 H2O + 2 NADP+ + 13'-carboxy-gama-tocopherol  (cytosol)
   Evidence: PMID 11997390

7. RE2382, EC 1.14.13.30
   O2 + H+ + NADPH + (+)-gama-tocopherol -> H2O + NADP+ + 13'-hydroxy-gama-tocopherol  (endoplasmic reticulum)
   Genes: (CYP4F2) or (CYP4F3) or (CYP4F22)
   Evidence: PMID 11997390

8. RE2398, EC 1.14.13.30
   2 O2 + H+ + 2 NADPH + 13'-hydroxy-gama-tocopherol -> 3 H2O + 2 NADP+ + 13'-carboxy-gama-tocopherol  (endoplasmic reticulum)
   Genes: (CYP4F2) or (CYP4F3) or (CYP4F22)
   Evidence: PMID 11997390

9. RE2387, EC 1.14.13.30
   O2 + H+ + NADPH + (+)-alpha-tocopherol -> H2O + NADP+ + 13'-hydroxy-alpha-tocopherol  (cytosol)
   Evidence: PMID 11997390

10. RE2383, EC 1.14.13.30
   2 O2 + H+ + 2 NADPH + 13'-hydroxy-alpha-tocopherol -> 3 H2O + 2 NADP+ + 13'-carboxy-alpha-tocopherol  (cytosol)
   Evidence: PMID 11997390

11. RE2387, EC 1.14.13.30
   O2 + H+ + NADPH + (+)-alpha-tocopherol -> H2O + NADP+ + 13'-hydroxy-alpha-tocopherol  (endoplasmic reticulum)
   Genes: (CYP4F2) or (CYP4F3) or (CYP4F22)
   Evidence: PMID 11997390

12. RE2383, EC 1.14.13.30
   2 O2 + H+ + 2 NADPH + 13'-hydroxy-alpha-tocopherol -> 3 H2O + 2 NADP+ + 13'-carboxy-alpha-tocopherol  (endoplasmic reticulum)
   Genes: (CYP4F2) or (CYP4F3) or (CYP4F22)
   Evidence: PMID 11997390

13. RE2533
   CO2 + peroxynitrite <-> nitrosoperoxycarbonate  (cytosol)
   Evidence: PMID 9425126

14. RE2704
   (+)-gama-tocopherol -> H+ + Nitrite + gama-tocopheroxyl radical  (cytosol)
   Evidence: PMID 9789014 Closed in the default model.

15. RE2705
   Nitrite + gama-tocopheroxyl radical <-> 5-nitro-gama-tocopherol  (cytosol)
   Evidence: PMID 11890747, 9789014

16. RE2948
   H+ + (+)-gama-tocopherol + peroxynitrite <-> H2O + 5-nitro-gama-tocopherol  (cytosol)
   Evidence: PMID 11890747

17. RE3636
   H2O + gama-tocopheroxyl radical <-> H+ + 8alpha-hydroxy-gama-tocopherone  (cytosol)
   Evidence: PMID 10385606, 11722951, 9789014

18. RE3295
   8alpha-hydroxy-gama-tocopherone <-> gama-tocopheryl quinone  (cytosol)
   Evidence: PMID 11722951, 9789014

19. RE3440, EC 1.14.13.30
   2 O2 + H+ + 2 NADPH + 13'-hydroxy-gama-tocotrienol -> 3 H2O + 2 NADP+ + 13'-carboxy-gama-tocotrienol  (cytosol)
   Evidence: PMID 10191290, 11997390, 12368403

20. RE3440, EC 1.14.13.30
   2 O2 + H+ + 2 NADPH + 13'-hydroxy-gama-tocotrienol -> 3 H2O + 2 NADP+ + 13'-carboxy-gama-tocotrienol  (endoplasmic reticulum)
   Genes: (CYP4F2) or (CYP4F3) or (CYP4F22)
   Evidence: PMID 10191290, 11997390, 12368403

21. RE3464, EC 1.14.13.30
   O2 + H+ + NADPH + alpha-tocotrienol -> H2O + NADP+ + 13'-hydroxy-alpha-tocotrienol  (cytosol)
   Evidence: PMID 10191290, 11997390, 12368403

22. RE3370, EC 1.14.13.30
   2 O2 + H+ + 2 NADPH + 13'-hydroxy-alpha-tocotrienol -> 3 H2O + 2 NADP+ + 13'-carboxy-alpha-tocotrienol  (cytosol)
   Evidence: PMID 10191290, 11997390, 12368403

23. RE3464, EC 1.14.13.30
   O2 + H+ + NADPH + alpha-tocotrienol -> H2O + NADP+ + 13'-hydroxy-alpha-tocotrienol  (endoplasmic reticulum)
   Genes: (CYP4F2) or (CYP4F3) or (CYP4F22)
   Evidence: PMID 10191290, 11997390, 12368403

24. RE3370, EC 1.14.13.30
   2 O2 + H+ + 2 NADPH + 13'-hydroxy-alpha-tocotrienol -> 3 H2O + 2 NADP+ + 13'-carboxy-alpha-tocotrienol  (endoplasmic reticulum)
   Genes: (CYP4F2) or (CYP4F3) or (CYP4F22)
   Evidence: PMID 10191290, 11997390, 12368403